495.31 (emmamglass/Bacterial_Pathogens_GENRE_Database): Transport
Organism: Neisseria elongata
37 reactions.
The model file names no subsystems; reactions are grouped by the subsystem or pathway that their identifiers have in BiGG, VMH, KEGG or MetaCyc, so a group may be only a fragment of its pathway.

reaction | equation | compartment | EC | gene rule | PMID
rxn05625_c: Nitrite Transport In Via Proton Symport, Reversible | Nitrite [extracellular] + H+ [extracellular] <-> H+ [cytosol] + Nitrite [cytosol] | several | - | - | -
rxn05618_c: manganese transport in via proton symport | Mn2+ [extracellular] + H+ [extracellular] <-> Mn2+ [cytosol] + H+ [cytosol] | several | 2.A.55.-.- | - | -
rxn13735_c: Nitrite Reductase | 3 mql7 [extracellular] + H+ [extracellular] + Nitrite [extracellular] <-> 3 Menaquinone 7 [cytosol] + 2 H2O [cytosol] + NH3 [cytosol] | several | 1.7.2.2 | - | -
rxn13678_c: Co(III) Reductase: S. oneidensis | 2 Co3+ [extracellular] + mql7 [extracellular] <-> 2 H+ [cytosol] + 2 Co2+ [cytosol] + Menaquinone 7 [cytosol] | several | - | - | -
rxn08240_c: cobalt (Co+2) transport out via proton antiport (periplasm) | H+ [extracellular] + Co2+ [extracellular] <-> H+ [cytosol] + Co2+ [cytosol] | several | - | - | -
rxn41398_c: electrogenic potassium:proton antiport | K+ [extracellular] + 2 H+ [extracellular] <-> K+ [cytosol] + 2 H+ [cytosol] | several | - | - | -
rxn33815_c: - | CoproporphyrinogenIII [extracellular] <-> CoproporphyrinogenIII [cytosol] | several | - | - | -
rxn13121_c: Transport of dethiobiotin, mitochondrial | Dethiobiotin [extracellular] <-> Dethiobiotin [cytosol] | several | - | - | -
rxn44825_c: Cotransport of L-histidine and H+ | 2 L-Histidine [extracellular] + 2 H+ [extracellular] <-> 2 H+ [cytosol] + 2 L-Histidine [cytosol] | several | - | - | -
rxn11327_c: rxn11327 | Histidine [extracellular] + H+ [extracellular] <-> H+ [cytosol] + L-Histidine [cytosol] | several | - | - | -
rxn08921_c: magnesium (Mg+2) transport in/out via proton antiport (periplasm) | 2 H+ [extracellular] + Mg [extracellular] <-> 2 H+ [cytosol] + Mg [cytosol] | several | - | - | -
rxn45866_c: ADP:ATP exchange | Phosphate [extracellular] <-> ATP [cytosol] + ADP [cytosol] + Phosphate [cytosol] | several | - | - | -
rxn32566_c: thiamin diphosphate transport | TPP [extracellular] <-> TPP [cytosol] | several | - | - | -
rxn31584_c: Light_rxn_1 | 2 NADPH [cytosol] + O2 [cytosol] + 14 H+ [cytosol] -> 2 H2O [extracellular] + 2 NADP [cytosol] + 12 H+ [extracellular] | several | - | - | -
rxn05514_c: calcium transport in/out via proton antiporter | Ca2+ [extracellular] + H+ [extracellular] <-> Ca2+ [cytosol] + H+ [cytosol] | several | 2.A.19.-.- | - | -
rxn31585_c: Light_rxn_2 | 3 ADP [cytosol] + 3 Phosphate [extracellular] + 14 H+ [extracellular] <-> 3 H2O [cytosol] + 3 ATP [cytosol] + 11 H+ [cytosol] | several | - | - | -
rxn05245_c: Trans-Rxnbwi-115362.Ce.Maizeexp.Val_Val | L-Valine [extracellular] <-> L-Valine [cytosol] | several | - | - | -
rxn42058_c: Cotransport of L-glycine and H+ | 2 Glycine [extracellular] + 2 H+ [extracellular] <-> 2 Glycine [cytosol] + 2 H+ [cytosol] | several | - | - | -
rxn05244_c: Trans-Rxnbwi-115637.Ce.Maizeexp.Ile_Ile | H+ [extracellular] + L-Isoleucine [extracellular] <-> H+ [cytosol] + L-Isoleucine [cytosol] | several | - | - | -
rxn47859_c: Cotransport of L-alanine and H+ | 2 L-Alanine [extracellular] + 2 H+ [extracellular] <-> 2 L-Alanine [cytosol] + 2 H+ [cytosol] | several | - | - | -
rxn40745_c: Cotransport of L-phenylalanine and H+ | 2 L-Phenylalanine [extracellular] + 2 H+ [extracellular] <-> 2 L-Phenylalanine [cytosol] + 2 H+ [cytosol] | several | - | - | -
rxn08233_c: Chloride/Proton Antiport | 2 Cl- [extracellular] + H+ [extracellular] <-> H+ [cytosol] + 2 Cl- [cytosol] | several | - | - | -
rxn42988_c: Cotransport of L-serine and H+ | 2 L-Serine [extracellular] + 2 H+ [extracellular] <-> 2 L-Serine [cytosol] + 2 H+ [cytosol] | several | - | - | -
rxn46214_c: Cotransport of L-leucine and H+ | 2 H+ [extracellular] + 2 L-Leucine [extracellular] <-> 2 H+ [cytosol] + 2 L-Leucine [cytosol] | several | - | - | -
rxn32502_c: - | L-Glutamate [extracellular] + L-Proline [extracellular] <-> L-Glutamate [cytosol] + L-Proline [cytosol] | several | - | - | -
rxn27379_c: sodium independent glutamine/arginine exchange | L-Arginine [extracellular] + L-Glutamine [extracellular] <-> L-Arginine [cytosol] + L-Glutamine [cytosol] | several | - | - | -
rxn47471_c: Cotransport of L-methionine and H+ | 2 L-Methionine [extracellular] + 2 H+ [extracellular] <-> 2 L-Methionine [cytosol] + 2 H+ [cytosol] | several | - | - | -
rxn08160_c: L-asparagine transport via ABC system (periplasm) | H2O [extracellular] + ATP [cytosol] + L-Asparagine [extracellular] -> ADP [cytosol] + Phosphate [cytosol] + H+ [cytosol] + L-Asparagine [cytosol] | several | 3.6.3.21 | - | -
rxn05222_c: tryptophan uptake | L-Tryptophan [extracellular] <-> L-Tryptophan [cytosol] | several | - | - | -
rxn05226_c: D-Glucose Transport Via Pep:Pyr Pts | D-Glucose [extracellular] + Phosphoenolpyruvate [cytosol] -> Pyruvate [cytosol] + D-glucose-6-phosphate [cytosol] | several | - | - | -
rxn05300_c: Trans-Rxnbwi-115637.Ce.Maizeexp.Thr_Thr | H+ [extracellular] + L-Threonine [extracellular] <-> H+ [cytosol] + L-Threonine [cytosol] | several | - | - | -
rxn05305_c: L-Lysine Transport Out Via Proton Antiport Reversible | L-Lysine [extracellular] + H+ [extracellular] <-> L-Lysine [cytosol] + H+ [cytosol] | several | - | - | -
rxn05468_c: Trans-Rxnavi-26568.Ce | O2 [extracellular] <-> O2 [cytosol] | several | - | - | -
rxn05301_c: Trans-Rxnbwi-115637.Ce.Maizeexp.Tyr_Tyr | L-Tyrosine [extracellular] + H+ [extracellular] <-> H+ [cytosol] + L-Tyrosine [cytosol] | several | 2.A.3.1.- | - | -
rxn34424_c: Ferric Iron Updtake (Oxidizing), Plasma Membrane | O2 [extracellular] + 4 H+ [extracellular] + 4 Fe2+ [extracellular] <-> 2 H2O [cytosol] + 4 fe3 [cytosol] | several | - | - | -
rxn05152_c: Atp Phosphohydrolase (Polar-Amino-Acid-Importing) | L-Aspartate [extracellular] + H2O [extracellular] + ATP [cytosol] -> ADP [cytosol] + Phosphate [cytosol] + L-Aspartate [cytosol] + H+ [cytosol] | several | 3.6.3.21 | - | -
rxn47074_c: Cotransport of L-cysteine and H+ | 2 H+ [extracellular] + 2 L-Cysteine [extracellular] <-> 2 H+ [cytosol] + 2 L-Cysteine [cytosol] | several | - | - | -